# Cardiolipin Biosynthesis CL(16:0/16:1(9Z)/18:1(11Z)/22:1(11Z)) (SMP0011709, PW012567)

Organism: Saccharomyces cerevisiae
Category: Metabolic

## Reactions
1. Hydrogen Ion + Glycerone phosphate + NADPH => NADP + Glycerol 3-phosphate
2. (2E)-Hexadecenoyl-CoA + Glycerol 3-phosphate => Coenzyme A + 1-palmitoylglycerol 3-phosphate; catalysed by Glycerol-3-phosphate O-acyltransferase (GPT2, SCT1)
3. Palmityl-CoA + 1-palmitoylglycerol 3-phosphate => Coenzyme A + PA(16:0/16:1(9Z)); catalysed by oleoyl-CoA: lysophosphatidate acyltransferase (LOA1, ALE1, TGL4, SLC1, TGL5)
4. Transport: PA(16:0/16:1(9Z)) [Mitochondrial Outer Membrane] => PA(16:0/16:1(9Z)) [Inner Membrane]; transporter: Ups1/Mdm35p heterodimer (UPS1, MDM35)
5. Transport: PA(16:0/16:1(9Z)) [Endoplasmic Reticulum] => PA(16:0/16:1(9Z)) [Mitochondrial Outer Membrane]; transporter: ERMES COMPLEX (MMM1, MDM12, MDM10, MDM34)
6. PA(16:0/16:1(9Z)) + Cytidine triphosphate + Hydrogen Ion => CDP-DG(16:0/16:1(9Z)) + Pyrophosphate; catalysed by Phosphatidate cytidylyltransferase (CDS1, TAM41); EC 2.7.7.41
7. CDP-DG(16:0/16:1(9Z)) + Glycerol 3-phosphate => PGP(16:0/16:1(9Z)) + Cytidine monophosphate + Hydrogen Ion; catalysed by CDP-diacylglycerol--glycerol-3-phosphate 3-phosphatidyltransferase (PGS1); EC 2.7.8.5
8. PGP(16:0/16:1(9Z)) + Water => PG(16:0/16:1(9Z)) + Phosphate; catalysed by Phosphatidylglycerophosphatase GEP4, mitochondrial (GEP4); EC 3.1.3.27
9. PG(16:0/16:1(9Z)) + CDP-DG(16:0/16:0) => Cytidine monophosphate + Hydrogen Ion + CL(16:0/16:1(9Z)/18:1(11Z)/22:1(11Z)); catalysed by Cardiolipin synthase (CMP-forming) (CRD1); EC 2.7.8.41
10. CL(16:0/16:1(9Z)/18:1(11Z)/22:1(11Z)) => CL(16:0/16:1(9Z)/18:1(11Z)/22:1(11Z)) (the change is not specified)
11. CL(16:0/16:1(9Z)/18:1(11Z)/22:1(11Z)) => 1-MLCL(0:0/16:0/16:0/16:0); catalysed by lipase Cldp1 (CENPK1137D_3078)
12. 1-MLCL(0:0/16:0/16:0/16:0) => 2-MLCL(16:0/16:0/16:0/0:0)
13. 2-MLCL(16:0/16:0/16:0/0:0) => 2-MLCL(16:0/16:0/16:0/0:0) (the change is not specified)
14. 2-MLCL(16:0/16:0/16:0/0:0) => CL(16:0/16:1(9Z)/18:1(11Z)/22:1(11Z)); catalysed by transacylase Taz1p (CENPK1137D_1833)

## Proteins
Glycerol-3-phosphate O-acyltransferase 2 (GPT2, P36148); Glycerol-3-phosphate O-acyltransferase 1 (SCT1, P32784); acyl-CoA:lyso-phospholipid acyltransferase (ALE1, Q08548); Probable 1-acyl-sn-glycerol-3-phosphate acyltransferase (SLC1, P33333); Lipase 4 (TGL4, P36165); Lysophosphatidic acid:oleoyl-CoA acyltransferase 1 (LOA1, Q06508); Lipase 5 (TGL5, Q12043); CDP-diacylglycerol--glycerol-3-phosphate 3-phosphatidyltransferase (PGS1, P25578); Phosphatidate cytidylyltransferase, mitochondrial (TAM41, P53230); Phosphatidylglycerophosphatase GEP4, mitochondrial (GEP4, P38812); Protein UPS1, mitochondrial (UPS1, Q05776); Mitochondrial distribution and morphology protein 34 (MDM34, P53083); Phosphatidate cytidylyltransferase (CDS1, P38221); Mitochondrial distribution and morphology protein 35 (MDM35, O60200); Maintenance of mitochondrial morphology protein 1 (MMM1, P41800); Mitochondrial distribution and morphology protein 10 (MDM10, P18409); Mitochondrial distribution and morphology protein 12 (MDM12, Q92328); Cardiolipin synthase (CMP-forming) (CRD1, Q07560); lipase Cldp1 (CENPK1137D_3078, N1P9W4); transacylase Taz1p (CENPK1137D_1833, N1NWI7)

## Metabolites
(2E)-Hexadecenoyl-CoA; 1-MLCL(0:0/16:0/16:0/16:0); 1-palmitoylglycerol 3-phosphate; 2-MLCL(16:0/16:0/16:0/0:0); CDP-DG(16:0/16:0); CDP-DG(16:0/16:1(9Z)); CL(16:0/16:1(9Z)/18:1(11Z)/22:1(11Z)); Coenzyme A; Cytidine monophosphate; Cytidine triphosphate; Glycerol 3-phosphate; Glycerone phosphate; Hydrogen Ion; NADP; NADPH; PA(16:0/16:1(9Z)); PG(16:0/16:1(9Z)); PGP(16:0/16:1(9Z)); Palmityl-CoA; Phosphate; Pyrophosphate; Water

## Summary
The biosynthesis of cardiolipin (CL) begins in the endoplasmic reticulum. Glycerone phosphate interacts with an NADPH resulting in the release of NADP and glycerol 3-phosphate. Glycerol 3-phosphate reacts with glycerol-3-phosphate O-acyltransferase resulting in the release of 1-acyl-sn-glycerol 3-phosphate (lysophosphatidic acid or LysoPA). The resulting compound reacts with an acyl-CoA via lysophosphatidate acyltransferase, resulting in the release of a phosphatidic acid (PA or 1,2-diacyl-sn-glycerol 3-phosphate). Phosphatidic acid is transported to the mitochondrial outer membrane. Once in, it gets transported into the mitochondrial inner membrane. The phosphatidic acid reacts with cytidine triphosphate through a phosphatidate cytidyltransferase resulting in the release of a CDP-diacylglycerol (CDP-DG). The resulting compound reacts with a glycerol 3-phosphate through a CDP-diacylglycerol-glycerol-3-phosphate 3-phosphatidyltransferase resulting in the release of cytidine monophosphate and phosphatidylglycerophosphate (PGP). PGP reacts with phosphatidylglycerophosphatase GEP4 resulting in the release of phosphatidylglycerol (PG). PG reacts with a CDP-DG through a cardiolipin synthase resulting in the release of CL and cytidine monophosphate. Cardiolipin remodelling begins with the removal of an acyl chain to form 1-monolysocardiolipin (1-MLCL) via the lipase Cld1p. This is followed by the enzyme Taz1p transferring an acyl chain from a phospholipid (e.g. phosphatidylcholine) to reform cardiolipin.

## References
PMID 24184646